A KEGG organism pathway
Organism: Xanthomonas citri pv. citri mf20 (Prokaryotes > Bacteria > other Gammaproteobacteria > Xanthomonas)
Genes are placed on KEGG's reference pathway by orthology. The organism may not use every step.

[Reaction sequence 1]
Step 1: D-Glucose 1-phosphate => dTDP-glucose. dTTP + D-Glucose 1-phosphate <=> Diphosphate + dTDP-glucose (R02328, EC 2.7.7.24). Catalysed by glucose-1-phosphate thymidylyltransferase: J172_03759.
Step 2: dTDP-glucose => dTDP-4-oxo-6-deoxy-D-glucose. dTDP-glucose <=> dTDP-4-oxo-6-deoxy-D-glucose + H2O (R06513, EC 4.2.1.46). Catalysed by dTDP-glucose 4,6-dehydratase: J172_03760.
Step 3: dTDP-4-oxo-6-deoxy-D-glucose <=> dTDP-4-dehydro-beta-L-rhamnose (R06514, EC 5.1.3.13). Catalysed by dTDP-4-dehydrorhamnose 3,5-epimerase: J172_03758.
Step 4: dTDP-4-dehydro-beta-L-rhamnose => dTDP-L-rhamnose. dTDP-L-rhamnose + NADP+ <=> dTDP-4-dehydro-beta-L-rhamnose + NADPH + H+ (R02777, EC 1.1.1.133). Catalysed by dTDP-4-dehydrorhamnose reductase: J172_03757.

[Reaction sequence 2 (genes listed for only part of it)]
Step 1: UDP-N-acetyl-alpha-D-glucosamine => UDP-N-acetyl-2-amino-2-deoxy-D-glucuronate. UDP-N-acetyl-alpha-D-glucosamine + 2 NAD+ + H2O <=> UDP-N-acetyl-2-amino-2-deoxy-D-glucuronate + 2 NADH + 2 H+ (R00421, EC 1.1.1.136). Catalysed by UDP-N-acetyl-D-glucosamine/UDP-N-acetyl-D-galactosamine dehydrogenase: J172_02256.
Step 2: UDP-N-acetyl-2-amino-2-deoxy-D-glucuronate <=> UDP-N-acetyl-D-galactosaminuronic acid. Reaction R08706. No gene is listed for this step.
Step 3: From the substrate of step 1: UDP-N-acetyl-alpha-D-glucosamine => UDP-N-acetyl-D-galactosamine. Reaction R00418. No gene is listed for this step.
Step 4: UDP-N-acetyl-D-galactosamine => UDP-N-acetyl-D-galactosaminuronic acid. UDP-N-acetyl-D-galactosamine + 2 NAD+ + H2O <=> UDP-N-acetyl-D-galactosaminuronic acid + 2 NADH + 2 H+ (R06894, EC 1.1.1.-). Catalysed by UDP-N-acetyl-D-glucosamine/UDP-N-acetyl-D-galactosamine dehydrogenase: J172_02256.

[Further reactions]
UDP-glucose => UDP-glucuronate. UDP-glucose + H2O + 2 NAD+ <=> UDP-glucuronate + 2 NADH + 2 H+ (R00286, EC 1.1.1.22). Catalysed by UDPglucose 6-dehydrogenase: J172_01695, J172_03756.
UDP-N-acetyl-alpha-D-glucosamine <=> UDP-N-acetyl-D-mannosamine (R00420, EC 5.1.3.14). Catalysed by UDP-N-acetylglucosamine 2-epimerase (non-hydrolysing): J172_00147.
D-Mannose 1-phosphate <=> GDP-mannose. GTP + D-Mannose 1-phosphate <=> Diphosphate + GDP-mannose (R00885, EC 2.7.7.13). Catalysed by mannose-1-phosphate guanylyltransferase / mannose-6-phosphate isomerase: J172_03755.
D-Glucose 1-phosphate <=> UDP-glucose. UTP + D-Glucose 1-phosphate <=> Diphosphate + UDP-glucose (R00289, EC 2.7.7.9). Catalysed by UTP--glucose-1-phosphate uridylyltransferase: J172_02455.
N-Acetyl-alpha-D-glucosamine 1-phosphate => UDP-N-acetyl-alpha-D-glucosamine. UTP + N-Acetyl-alpha-D-glucosamine 1-phosphate <=> Diphosphate + UDP-N-acetyl-alpha-D-glucosamine (R00416, EC 2.7.7.23). Catalysed by bifunctional UDP-N-acetylglucosamine pyrophosphorylase / glucosamine-1-phosphate N-acetyltransferase: J172_03820.

[Other genes on the map]
J172_03910: UDP-galactose 4-epimerase [K01784; EC 5.1.3.2]
J172_03912: UDP-galactopyranose mutase [K01854; EC 5.4.99.9]
J172_04077: Nucleoside-diphosphate-sugar epimerase [K08679; EC 5.1.3.6]

[Compounds on the reference map, across all species]
UDP-glucose; UDP-N-acetyl-alpha-D-glucosamine; UDP-alpha-D-galactose; D-Fructose 6-phosphate; GDP-mannose; D-Glucose 1-phosphate; CMP-N-acetylneuraminate; UDP-glucuronate; UDP-N-acetyl-D-galactosamine; N-Acetylneuraminate; D-Mannose 6-phosphate; GDP-L-fucose; CDP-glucose; UDP-D-galacturonate; D-Mannose 1-phosphate; N-Acetyl-D-mannosamine; dTDP-4-dehydro-beta-L-rhamnose; dTDP-glucose; UDP-N-acetyl-D-mannosamine; CDP-4-dehydro-6-deoxy-D-glucose; GDP-4-dehydro-6-deoxy-D-mannose; CDP-abequose; UDP-L-iduronate; GDP-6-deoxy-D-talose; GDP-6-deoxy-D-mannose; dTDP-6-deoxy-beta-L-talose; dTDP-L-rhamnose; CDP-3,6-dideoxy-D-glucose; CDP-3,6-dideoxy-D-mannose; UDP-alpha-D-galactofuranose; dTDP-4-amino-4,6-dideoxy-D-glucose; CDP-4-dehydro-3,6-dideoxy-D-glucose; dTDP-4-amino-4,6-dideoxy-D-galactose; N-Acetyl-alpha-D-glucosamine 1-phosphate; UDP-N-acetyl-2-amino-2-deoxy-D-glucuronate; UDP-2-acetamido-4-dehydro-2,6-dideoxyglucose; UDP-2-acetamido-4-amino-2,4,6-trideoxy-alpha-D-glucose; dTDP-4-acetamido-4,6-dideoxy-D-glucose; UDP-N-acetyl-D-mannosaminouronate; dTDP-D-fucose; dTDP-4-oxo-6-deoxy-D-glucose; dTDP-3-oxo-6-deoxy-D-glucose; dTDP-3-amino-3,6-dideoxy-D-glucose; UDP-N-acetyl-D-galactosaminuronic acid; CDP-4-dehydro-3,6-dideoxy-D-glucose epimer; CDP-ascarylose; UDP-2,3-diacetamido-2,3-dideoxy-alpha-D-glucuronate; UDP-2,3-diacetamido-2,3-dideoxy-alpha-D-mannuronate; UDP-2-acetamido-2,6-dideoxy-beta-L-arabino-hexos-4-ulose; dTDP-3-amino-3,6-dideoxy-alpha-D-galactopyranose; dTDP-3-dehydro-6-deoxy-alpha-D-galactopyranose; UDP-4-amino-4,6-dideoxy-N-acetyl-beta-L-altrosamine; UDP-2,4-bis(acetamido)-2,4,6-trideoxy-beta-L-altropyranose; 2,4-Bis(acetamido)-2,4,6-trideoxy-beta-L-altropyranose; Pseudaminic acid; CMP-pseudaminic acid; dTDP-3-acetamido-3,6-dideoxy-alpha-D-galactopyranose; UDP-2-acetamido-3-amino-2,3-dideoxy-alpha-D-glucuronate; UDP-2-acetamido-2-deoxy-alpha-D-ribo-hex-3-uluronate; dTDP-4-acetamido-4,6-dideoxy-alpha-D-galactose; GDP-4-dehydro-3,6-dideoxy-alpha-D-mannose; GDP-beta-L-colitose; GDP-4-amino-4,6-dideoxy-alpha-D-mannose; GDP-4-acetamido-4,6-dideoxy-alpha-D-mannose; dTDP-alpha-D-fucofuranose; UDP-2-acetamido-2,6-dideoxy-beta-L-talose; UDP-2-acetamido-2,6-dideoxy-beta-L-lyxo-4-hexulose; UDP-N-acetyl-beta-L-fucosamine; UDP-2-acetamido-2-deoxy-alpha-D-galacturonamide; UDP-2,3-dideoxy-2-acetamido-3-acetamidino-alpha-D-mannuronic acid; UDP-2-acetamido-4-(D-alanylamino)-2,4,6-trideoxy-alpha-D-glucopyranose; UDP-2-acetamido-4-(D-alanylamino)-2,4,6-trideoxy-alpha-D-mannopyranose; 2-Acetamido-4-(D-alanylamino)-2,4,6-trideoxy-D-mannopyranose; 5-N-Acetyl-7-N-(D-alanyl)-legionaminic acid; CMP-5-N-acetyl-7-N-(D-alanyl)-legionaminic acid; UDP-2,4-diacetamido-2,4,6-trideoxy-beta-L-idose; UDP-2,4-diacetamido-2,4,6-trideoxy-beta-L-gulose; 2,4-Diacetamido-2,4,6-trideoxy-beta-L-gulose; 5,7-Diacetamido-3,5,7,9-tetradeoxy-L-glycero-D-galacto-non-2-ulosonic acid; CMP-5,7-diacetamido-3,5,7,9-tetradeoxy-L-glycero-D-galacto-non-2-ulosonic acid; dTDP-3-acetamido-3,6-dideoxy-alpha-D-glucose; UDP-2-acetamido-2,6-dideoxy-beta-L-mannose; UDP-2-acetamido-2,6-dideoxy-beta-L-glucose; UDP-2-acetamido-2,6-dideoxy-alpha-D-galactose; UDP-2-acetamido-2,6-dideoxy-alpha-D-glucose; UDP-2,6-dideoxy-2-acetamidino-beta-L-galactose; UDP-4-amino-4,6-dideoxy-N-acetyl-beta-L-idosamine; GDP-N-formyl-alpha-D-perosamine; UDP-2-acetamido-4-amino-2,4,6-trideoxy-D-galactose; UDP-2-acetamido-2-deoxy-L-altruronic acid

This pathway is O-Antigen nucleotide sugar biosynthesis - Xanthomonas citri pv. citri mf20.
KEGG pathway xcf00541
Class: Metabolism > Glycan biosynthesis and metabolism

The O-antigen is a repetitive glycan polymer with a repeat unit of two to six sugar residues, and comprises the outermost and immunogenic domain of the lipopolysaccharide (map00540). Most of the sugar residues are derived from nucleotide sugars and the genes for their biosynthesis seem to be well conserved among Gram-negative bacterial species. They include UDP-sugars synthesized from Glc-1P via UDP-Glc or from GlcNAc-1P via UDP-GlcNAc, GDP-sugars synthesized from Fru-6P via GDP-Man, and dTDP-sugars and CDP-sugars synthesized from Glc-1P via dTDP-Glc and CDP-Glc, respectively. CMP-sugars are also synthesized from UDP-GlcNAc. The O-antigen nucleotide sugar biosynthesis genes often form gene clusters with glycosyltransferase genes and other processing genes such as for translocation and polymerization.

[Modules complete in this genome]
CMP-KDO biosynthesis, ribulose-5P => CMP-KDO (M00063)
dTDP-L-Rha biosynthesis, Glc-1P => dTDP-L-Rha (M00793)

[Related pathways]
Amino sugar and nucleotide sugar metabolism
